One subsystem of HS (PaulineGHG/aucomana), a genome-scale metabolic model of an organism or community that the file does not name: 9 reactions and 27 genes.

1. 2-oxoglutarate dehydrogenase complex
   2-oxoglutarate + CoA + NAD+ → succinyl-CoA + CO2 + NADH  (cytosol)
   Genes: (EcHS_A0120) or (EcHS_A0773) or (EcHS_A0774)

2. succinate-CoA ligase
   succinate + CoA + ATP ⇌ succinyl-CoA + ADP + phosphate  (cytosol)
   Genes: (EcHS_A0776) or (EcHS_A0775)

3. Succinate:CoA ligase (GDP-forming)
   succinate + GTP + CoA ⇌ phosphate + succinyl-CoA + GDP  (cytosol)
   Genes: EcHS_A0776

4. fumarate hydratase
   (S)-malate ⇌ H2O + fumarate  (cytosol)
   Genes: (EcHS_A4363) or (EcHS_A1686) or (EcHS_A1687)

5. malate dehydrogenase (oxaloacetate-decarboxylating)
   (S)-malate + NAD+ ⇌ oxaloacetate + NADH + H+  (cytosol)
   Genes: (EcHS_A3425) or (EcHS_A1564) or (EcHS_A2349) or (EcHS_A0856) or (EcHS_A3779)

6. citrate (Si)-synthase
   acetyl-CoA + H2O + oxaloacetate → citrate + CoA + H+  (cytosol)
   Genes: (EcHS_A0398) or (EcHS_A0768)

7. aconitate hydratase 1
   citrate ⇌ cis-aconitate + H2O  (cytosol)
   Genes: (EcHS_A0825) or (EcHS_A0122) or (EcHS_A1387)

8. cis-aconitate hydratase
   cis-aconitate + H2O ⇌ D-threo-isocitrate  (cytosol)
   Genes: (EcHS_A0825) or (EcHS_A0122) or (EcHS_A1387)

9. fumarate reductase, iron-sulfur protein
   a ubiquinone + succinate → fumarate + an ubiquinol  (cytosol)
   Genes: (EcHS_A4397) or (EcHS_A0771) or (EcHS_A0116) or (EcHS_A0769) or (EcHS_A4395) or (EcHS_A0770) or (EcHS_A0772) or (EcHS_A4396) or (EcHS_A4398)

Subsystem: TCA cycle III (animals)